Mismatch repair - Psychrobacter sp. AntiMn-1
KEGG pathway psya03430
Organism: Psychrobacter sp. AntiMn-1 (Prokaryotes > Bacteria > other Gammaproteobacteria > Psychrobacter)
Derived from the reference map by orthology, which does not show that the pathway is active here.
Class: Genetic Information Processing > Replication and repair

## Genes
AOT82_1488: DNA mismatch repair protein MutS [K03555]
AOT82_568: DNA mismatch repair protein [K03572]
AOT82_83: ATP-dependent DNA helicase [K03657; EC 5.6.2.4]
AOT82_157: exodeoxyribonuclease large subunit [K03601; EC 3.1.11.6]
AOT82_156: hypothetical protein [K03602; EC 3.1.11.6]
AOT82_2151: exodeoxyribonuclease X [K10857; EC 3.1.11.-]
AOT82_882: single-stranded-DNA-specific exonuclease [K07462; EC 3.1.-.-]
AOT82_1241: single-stranded DNA-binding protein [K03111]
AOT82_308: DNA polymerase III, alpha chain [K02337; EC 2.7.7.7]
AOT82_1821: DNA polymerase III subunit beta [K02338; EC 2.7.7.7]
AOT82_460: DNA polymerase III subunits gamma and tau [K02343; EC 2.7.7.7]
AOT82_2551: DNA polymerase III subunit delta [K02340; EC 2.7.7.7]
AOT82_130: DNA polymerase III subunit delta' [K02341; EC 2.7.7.7]
AOT82_1301: exonuclease, DNA polymerase III, epsilon subunit family domain protein [K02342; EC 2.7.7.7]
AOT82_742: DNA polymerase III subunit epsilon [K14159; EC 3.1.26.4, 2.7.7.7]
AOT82_1762: hypothetical protein [K02339; EC 2.7.7.7]
AOT82_1398: NAD-dependent DNA ligase LigA [K01972; EC 6.5.1.2]
